Pyruvate metabolism in Thermodesulfatator indicus DSM 15286
Subsystem of KBase model GCF_000217795.1, a genome-scale metabolic model of Thermodesulfatator indicus DSM 15286. It holds 8 reactions and 6 genes.
The model file names no subsystems; reactions are grouped by the subsystem or pathway that their identifiers have in BiGG, VMH, KEGG or MetaCyc, so a group may be only a fragment of its pathway.

reaction | equation | compartment | EC | gene rule | PMID
rxn00251_c0: phosphate:oxaloacetate carboxy-lyase (adding phosphate;phosphoenolpyruvate-forming) | Phosphate + Oxaloacetate + H+ <-> H2O + CO2 + Phosphoenolpyruvate | cytosol | 4.1.1.31 | THEIN_RS09000 | -
rxn00151_c0: ATP:pyruvate,phosphate phosphotransferase | ATP + Phosphate + Pyruvate <-> PPi + AMP + Phosphoenolpyruvate + 2 H+ | cytosol | 2.7.9.1 | THEIN_RS07160 | -
rxn00227_c0: Acetyl phosphate phosphohydrolase | H2O + Acetylphosphate -> Phosphate + Acetate + H+ | cytosol | 3.6.1.7 | THEIN_RS02835 | -
rxn01274_c0: (R)-S-Lactoylglutathione hydrolase | H2O + (R)-S-Lactoylglutathione -> GSH + H+ + D-Lactate | cytosol | 3.1.2.6 | THEIN_RS06255 | -
rxn00146_c0: (R)-Lactate:ferricytochrome-c 2-oxidoreductase | 2 Cytochrome c3+ + D-Lactate <-> Pyruvate + 2 H+ + 2 Cytochrome c2+ | cytosol | 1.1.2.4 | THEIN_RS01335 | -
rxn00147_c0: ATP:pyruvate,water phosphotransferase | H2O + ATP + Pyruvate -> Phosphate + AMP + Phosphoenolpyruvate + 3 H+ | cytosol | 2.7.9.2 | THEIN_RS00120 | -
rxn00500_c0: (R)-Lactate:NAD+ oxidoreductase | NAD + D-Lactate <-> NADH + Pyruvate + H+ | cytosol | 1.1.1.28 | THEIN_RS01335 | -
rxn00157_c0: Acetyl-CoA:formate C-acetyltransferase | CoA + Pyruvate -> Acetyl-CoA + Formate | cytosol | 2.3.1.54 | - | -

Genes: THEIN_RS01335, THEIN_RS00120, THEIN_RS09000, THEIN_RS07160, THEIN_RS02835, THEIN_RS06255